Model Exported from COBRA Toolbox (emilpaulitz/PCM): 2-Oxocarboxylic acid metabolism
Organism: Arabidopsis thaliana
164 reactions and 64 genes.

reaction | equation | compartment | EC | gene rule | PMID
2-(3'-methylthio)propylmalate hydroxymutase | 2-(3'-Methylthio)propylmalic acid + 1.23147 prot_Q9ZW84 -> 3-(3'-Methylthio)propylmalic acid | chloroplast | 4.2.1.170 | IPMI2 | -
2-(3'-methylthio)propylmalate hydroxymutase | 2-(3'-Methylthio)propylmalic acid + 1.23898 prot_Q9LYT7 -> 3-(3'-Methylthio)propylmalic acid | chloroplast | 4.2.1.170 | IPMI1 | -
2-(3'-methylthio)propylmalate hydroxymutase | 2-(3'-Methylthio)propylmalic acid + 2.50519 prot_Q94AR8 -> 3-(3'-Methylthio)propylmalic acid | chloroplast | 4.2.1.170 | IIL1 | -
2-(3'-methylthio)butylmalate hydroxymutase | 2-(4'-Methylthio)butylmalic acid + 0.390363 prot_Q9ZW84 -> 3-(4'-Methylthio)butylmalic acid | chloroplast | 4.2.1.170 | IPMI2 | -
2-(3'-methylthio)butylmalate hydroxymutase | 2-(4'-Methylthio)butylmalic acid + 0.590004 prot_Q9LYT7 -> 3-(4'-Methylthio)butylmalic acid | chloroplast | 4.2.1.170 | IPMI1 | -
2-(3'-methylthio)butylmalate hydroxymutase | 2-(4'-Methylthio)butylmalic acid + 0.401736 prot_Q94AR8 -> 3-(4'-Methylthio)butylmalic acid | chloroplast | 4.2.1.170 | IIL1 | -
2-(3'-methylthio)pentylmalate hydroxymutase | 2-(5'-Methylthio)pentylmalic acid + 0.405957 prot_Q9ZW84 -> 3-(5'-Methylthio)pentylmalic acid | chloroplast | 4.2.1.170 | IPMI2 | -
2-(3'-methylthio)pentylmalate hydroxymutase | 2-(5'-Methylthio)pentylmalic acid + 0.601566 prot_Q9LYT7 -> 3-(5'-Methylthio)pentylmalic acid | chloroplast | 4.2.1.170 | IPMI1 | -
2-(3'-methylthio)pentylmalate hydroxymutase | 2-(5'-Methylthio)pentylmalic acid + 0.42378 prot_Q94AR8 -> 3-(5'-Methylthio)pentylmalic acid | chloroplast | 4.2.1.170 | IIL1 | -
2-(3'-methylthio)hexylmalate hydroxymutase | 2-(6'-Methylthio)hexylmalic acid + 0.413071 prot_Q9ZW84 -> 3-(6'-Methylthio)hexylmalic acid | chloroplast | 4.2.1.170 | IPMI2 | -
2-(3'-methylthio)hexylmalate hydroxymutase | 2-(6'-Methylthio)hexylmalic acid + 0.604342 prot_Q9LYT7 -> 3-(6'-Methylthio)hexylmalic acid | chloroplast | 4.2.1.170 | IPMI1 | -
2-(3'-methylthio)hexylmalate hydroxymutase | 2-(6'-Methylthio)hexylmalic acid + 0.438381 prot_Q94AR8 -> 3-(6'-Methylthio)hexylmalic acid | chloroplast | 4.2.1.170 | IIL1 | -
2-(3'-methylthio)heptylmalate hydroxymutase | 2-(7'-Methylthio)heptylmalic acid + 0.418752 prot_Q9ZW84 -> 3-(7'-Methylthio)heptylmalic acid | chloroplast | 4.2.1.170 | IPMI2 | -
2-(3'-methylthio)heptylmalate hydroxymutase | 2-(7'-Methylthio)heptylmalic acid + 0.606709 prot_Q9LYT7 -> 3-(7'-Methylthio)heptylmalic acid | chloroplast | 4.2.1.170 | IPMI1 | -
2-(3'-methylthio)heptylmalate hydroxymutase | 2-(7'-Methylthio)heptylmalic acid + 0.461793 prot_Q94AR8 -> 3-(7'-Methylthio)heptylmalic acid | chloroplast | 4.2.1.170 | IIL1 | -
pyruvate:pyruvate acetaldehydetransferase (decarboxylating); | 2 Pyruvate + H+, proton + 1.25233 prot_P17597 -> 2-Acetolactate + CO2, carbon dioxide | chloroplast | 2.2.1.6 | CSR1 | -
(S)-2-Acetolactate pyruvate-lyase (carboxylating) | ThPP, Thiamine pyrophosphate + 2-Acetolactate + 1.3586 prot_P17597 -> Pyruvate + 2-(alpha-Hydroxyethyl)thiamine diphosphate | chloroplast | 2.2.1.6 | CSR1 | -
L-alanine:2-oxoglutarate aminotransferase (reversible) | Pyruvate + Glutamate + 0.122183 prot_F4I7I0 -> alpha-Ketoglutarate, 2-Oxoglutarate + L-Alanine | chloroplast | 2.6.1.2 | AlaAT1 | -
L-alanine:2-oxoglutarate aminotransferase | alpha-Ketoglutarate, 2-Oxoglutarate + L-Alanine + 0.0977467 prot_F4I7I0 -> Pyruvate + Glutamate | chloroplast | 2.6.1.2 | AlaAT1 | -
L-alanine:2-oxoglutarate aminotransferase (reversible) | Pyruvate + Glutamate + 0.108866 prot_Q9LR30 -> alpha-Ketoglutarate, 2-Oxoglutarate + L-Alanine | chloroplast | 2.6.1.2 | GGT1 | -
L-alanine:2-oxoglutarate aminotransferase | alpha-Ketoglutarate, 2-Oxoglutarate + L-Alanine + 0.0870931 prot_Q9LR30 -> Pyruvate + Glutamate | chloroplast | 2.6.1.2 | GGT1 | -
L-alanine:2-oxoglutarate aminotransferase (reversible) | Pyruvate + Glutamate + 0.109158 prot_Q9S7E9 -> alpha-Ketoglutarate, 2-Oxoglutarate + L-Alanine | chloroplast | 2.6.1.2 | AOAT2 | -
L-alanine:2-oxoglutarate aminotransferase | alpha-Ketoglutarate, 2-Oxoglutarate + L-Alanine + 0.0873268 prot_Q9S7E9 -> Pyruvate + Glutamate | chloroplast | 2.6.1.2 | AOAT2 | -
L-alanine:2-oxoglutarate aminotransferase (reversible) | Pyruvate + Glutamate + 0.12155 prot_Q9LDV4 -> alpha-Ketoglutarate, 2-Oxoglutarate + L-Alanine | chloroplast | 2.6.1.2 | ALAAT2 | -
L-alanine:2-oxoglutarate aminotransferase | alpha-Ketoglutarate, 2-Oxoglutarate + L-Alanine + 0.0972402 prot_Q9LDV4 -> Pyruvate + Glutamate | chloroplast | 2.6.1.2 | ALAAT2 | -
(S)-2-Acetolactate pyruvate-lyase (carboxylating) (reversible) | Pyruvate + 2-(alpha-Hydroxyethyl)thiamine diphosphate + 1.25233 prot_P17597 -> ThPP, Thiamine pyrophosphate + 2-Acetolactate | chloroplast | 2.2.1.6 | CSR1 | -
rxn05109 | H2O, water + Pyruvate + [FA0705] CoA 2:0 [Acetyl coenzyme A] + H+, proton + 0.306794 prot_standard -> (R)-2-Methylmalate + CoA | chloroplast | 2.3.3.21 | - | -
(R)-2-methylmalate hydro-lyase (2-methylmaleate-forming) | (R)-2-Methylmalate + 0.398912 prot_Q94AR8 -> H2O, water + 2-Methylmaleate | chloroplast | 4.2.1.35 | IIL1 | -
acetyl-CoA:oxaloacetate C-acetyltransferase (thioester-hydrolysing) | H2O, water + [FA0705] CoA 2:0 [Acetyl coenzyme A] + Oxaloacetate + 0.063553 prot_P20115 -> H+, proton + Citrate + CoA | chloroplast | 2.3.3.1, 2.3.3.3, 2.3.3.5, 2.3.3.16 | ATCS | -
acetyl-CoA:L-glutamate N-acetyltransferase | [FA0705] CoA 2:0 [Acetyl coenzyme A] + Glutamate + H+, proton + 23.9241 prot_Q84JF4 -> N-Acetyl-L-glutamate + CoA | chloroplast | 2.3.1.1 | NAGS1 | -
acetyl-CoA:L-glutamate N-acetyltransferase (reversible) | N-Acetyl-L-glutamate + CoA + 23.9241 prot_Q84JF4 -> [FA0705] CoA 2:0 [Acetyl coenzyme A] + Glutamate + H+, proton | chloroplast | 2.3.1.1 | NAGS1 | -
acetyl-CoA:L-glutamate N-acetyltransferase | [FA0705] CoA 2:0 [Acetyl coenzyme A] + Glutamate + H+, proton + 17.3483 prot_Q9ZUR7 -> N-Acetyl-L-glutamate + CoA | chloroplast | 2.3.1.1 | AT2G37500 | -
acetyl-CoA:L-glutamate N-acetyltransferase (reversible) | N-Acetyl-L-glutamate + CoA + 17.3483 prot_Q9ZUR7 -> [FA0705] CoA 2:0 [Acetyl coenzyme A] + Glutamate + H+, proton | chloroplast | 2.3.1.1 | AT2G37500 | -
acetyl-CoA:L-glutamate N-acetyltransferase | [FA0705] CoA 2:0 [Acetyl coenzyme A] + Glutamate + H+, proton + 24.0011 prot_B5X4Z4 -> N-Acetyl-L-glutamate + CoA | chloroplast | 2.3.1.1 | NAGS2 | -
acetyl-CoA:L-glutamate N-acetyltransferase (reversible) | N-Acetyl-L-glutamate + CoA + 24.0011 prot_B5X4Z4 -> [FA0705] CoA 2:0 [Acetyl coenzyme A] + Glutamate + H+, proton | chloroplast | 2.3.1.1 | NAGS2 | -
acetyl-CoA:oxaloacetate C-acetyltransferase (thioester-hydrolysing) | H2O, water + [FA0705] CoA 2:0 [Acetyl coenzyme A] + Oxaloacetate + 0.0622791 prot_Q9M1D3 -> H+, proton + Citrate + CoA | chloroplast | 2.3.3.1, 2.3.3.3, 2.3.3.5, 2.3.3.16 | CSY5 | -
oxalosuccinate carboxy-lyase (2-oxoglutarate-forming) (reversible) | alpha-Ketoglutarate, 2-Oxoglutarate + 2 H+, proton + CO2, carbon dioxide + 0.059037 prot_Q8LPJ5 -> Oxalosuccinate | chloroplast | 1.1.1.42 | AT5G14590 | -
oxalosuccinate carboxy-lyase (2-oxoglutarate-forming) | Oxalosuccinate + 0.059037 prot_Q8LPJ5 -> alpha-Ketoglutarate, 2-Oxoglutarate + 2 H+, proton + CO2, carbon dioxide | chloroplast | 1.1.1.42 | AT5G14590 | -
Isocitrate:NADP+ oxidoreductase (decarboxylating) (reversible) | NADPH + alpha-Ketoglutarate, 2-Oxoglutarate + CO2, carbon dioxide + 0.059037 prot_Q8LPJ5 -> NADP+ + Isocitrate | chloroplast | 1.1.1.42 | AT5G14590 | -
Isocitrate:NADP+ oxidoreductase (decarboxylating) | NADP+ + Isocitrate + 0.059037 prot_Q8LPJ5 -> NADPH + alpha-Ketoglutarate, 2-Oxoglutarate + CO2, carbon dioxide | chloroplast | 1.1.1.42 | AT5G14590 | -
L-Aspartate:2-oxoglutarate aminotransferase | alpha-Ketoglutarate, 2-Oxoglutarate + Aspartate + 0.0246806 prot_Q9SIE1 -> Glutamate + Oxaloacetate | chloroplast | 2.6.1.1 | AAT | -
L-Aspartate:2-oxoglutarate aminotransferase (reversible) | Glutamate + Oxaloacetate + 0.0246806 prot_Q9SIE1 -> alpha-Ketoglutarate, 2-Oxoglutarate + Aspartate | chloroplast | 2.6.1.1 | AAT | -
L-Aspartate:2-oxoglutarate aminotransferase | alpha-Ketoglutarate, 2-Oxoglutarate + Aspartate + 0.0241149 prot_P46248 -> Glutamate + Oxaloacetate | chloroplast | 2.6.1.1 | ASP5 | -
L-Aspartate:2-oxoglutarate aminotransferase (reversible) | Glutamate + Oxaloacetate + 0.0241149 prot_P46248 -> alpha-Ketoglutarate, 2-Oxoglutarate + Aspartate | chloroplast | 2.6.1.1 | ASP5 | -
L-Phenylalanine:2-oxoglutarate aminotransferase | alpha-Ketoglutarate, 2-Oxoglutarate + Phenylalanine + 0.0225682 prot_P0DI07 -> Glutamate + Phenylpyruvate | chloroplast | 2.6.1.1, 2.6.1.9 | HISN6B | -
L-Phenylalanine:2-oxoglutarate aminotransferase (reversible) | Glutamate + Phenylpyruvate + 0.0225682 prot_P0DI07 -> alpha-Ketoglutarate, 2-Oxoglutarate + Phenylalanine | chloroplast | 2.6.1.1, 2.6.1.9 | HISN6B | -
L-Phenylalanine:2-oxoglutarate aminotransferase | alpha-Ketoglutarate, 2-Oxoglutarate + Phenylalanine + 0.0246806 prot_Q9SIE1 -> Glutamate + Phenylpyruvate | chloroplast | 2.6.1.1, 2.6.1.9 | AAT | -
L-Phenylalanine:2-oxoglutarate aminotransferase (reversible) | Glutamate + Phenylpyruvate + 0.0246806 prot_Q9SIE1 -> alpha-Ketoglutarate, 2-Oxoglutarate + Phenylalanine | chloroplast | 2.6.1.1, 2.6.1.9 | AAT | -
L-Phenylalanine:2-oxoglutarate aminotransferase | alpha-Ketoglutarate, 2-Oxoglutarate + Phenylalanine + 0.0241149 prot_P46248 -> Glutamate + Phenylpyruvate | chloroplast | 2.6.1.1, 2.6.1.9 | ASP5 | -
L-Phenylalanine:2-oxoglutarate aminotransferase (reversible) | Glutamate + Phenylpyruvate + 0.0241149 prot_P46248 -> alpha-Ketoglutarate, 2-Oxoglutarate + Phenylalanine | chloroplast | 2.6.1.1, 2.6.1.9 | ASP5 | -
L-Phenylalanine:2-oxoglutarate aminotransferase | alpha-Ketoglutarate, 2-Oxoglutarate + Phenylalanine + 0.0225682 prot_B9DHD3 -> Glutamate + Phenylpyruvate | chloroplast | 2.6.1.1, 2.6.1.9 | HPA1 | -
L-Phenylalanine:2-oxoglutarate aminotransferase (reversible) | Glutamate + Phenylpyruvate + 0.0225682 prot_B9DHD3 -> alpha-Ketoglutarate, 2-Oxoglutarate + Phenylalanine | chloroplast | 2.6.1.1, 2.6.1.9 | HPA1 | -
L-Leucine:2-oxoglutarate aminotransferase | alpha-Ketoglutarate, 2-Oxoglutarate + L-Leucine + 0.103242 prot_Q9M401 -> Glutamate + 4-Methyl-2-oxopentanoate | chloroplast | 2.6.1.42 | BCAT3 | -
L-Leucine:2-oxoglutarate aminotransferase (reversible) | Glutamate + 4-Methyl-2-oxopentanoate + 0.17846 prot_Q9M401 -> alpha-Ketoglutarate, 2-Oxoglutarate + L-Leucine | chloroplast | 2.6.1.42 | BCAT3 | -
L-Leucine:2-oxoglutarate aminotransferase | alpha-Ketoglutarate, 2-Oxoglutarate + L-Leucine + 0.10464 prot_Q9FYA6 -> Glutamate + 4-Methyl-2-oxopentanoate | chloroplast | 2.6.1.42 | ATBCAT-5 | -
L-Leucine:2-oxoglutarate aminotransferase (reversible) | Glutamate + 4-Methyl-2-oxopentanoate + 0.180877 prot_Q9FYA6 -> alpha-Ketoglutarate, 2-Oxoglutarate + L-Leucine | chloroplast | 2.6.1.42 | ATBCAT-5 | -
L-Valine:2-oxoglutarate aminotransferase | alpha-Ketoglutarate, 2-Oxoglutarate + L-Valine + 0.101563 prot_Q9M401 -> Glutamate + 3-Methyl-2-oxobutanoate | chloroplast | 2.6.1.42 | BCAT3 | -
L-Valine:2-oxoglutarate aminotransferase (reversible) | Glutamate + 3-Methyl-2-oxobutanoate + 0.0717944 prot_Q9M401 -> alpha-Ketoglutarate, 2-Oxoglutarate + L-Valine | chloroplast | 2.6.1.42 | BCAT3 | -
L-Valine:2-oxoglutarate aminotransferase | alpha-Ketoglutarate, 2-Oxoglutarate + L-Valine + 0.102938 prot_Q9FYA6 -> Glutamate + 3-Methyl-2-oxobutanoate | chloroplast | 2.6.1.42 | ATBCAT-5 | -
L-Valine:2-oxoglutarate aminotransferase (reversible) | Glutamate + 3-Methyl-2-oxobutanoate + 0.0727666 prot_Q9FYA6 -> alpha-Ketoglutarate, 2-Oxoglutarate + L-Valine | chloroplast | 2.6.1.42 | ATBCAT-5 | -
L-Isoleucine:2-oxoglutarate aminotransferase | alpha-Ketoglutarate, 2-Oxoglutarate + H+, proton + L-Isoleucine + 0.0717944 prot_Q9M401 -> Glutamate + (S)-3-Methyl-2-oxopentanoic acid | chloroplast | 2.6.1.42 | BCAT3 | -
L-Isoleucine:2-oxoglutarate aminotransferase (reversible) | Glutamate + (S)-3-Methyl-2-oxopentanoic acid + 0.0717944 prot_Q9M401 -> alpha-Ketoglutarate, 2-Oxoglutarate + H+, proton + L-Isoleucine | chloroplast | 2.6.1.42 | BCAT3 | -
L-Isoleucine:2-oxoglutarate aminotransferase | alpha-Ketoglutarate, 2-Oxoglutarate + H+, proton + L-Isoleucine + 0.0727666 prot_Q9FYA6 -> Glutamate + (S)-3-Methyl-2-oxopentanoic acid | chloroplast | 2.6.1.42 | ATBCAT-5 | -
L-Isoleucine:2-oxoglutarate aminotransferase (reversible) | Glutamate + (S)-3-Methyl-2-oxopentanoic acid + 0.0727666 prot_Q9FYA6 -> alpha-Ketoglutarate, 2-Oxoglutarate + H+, proton + L-Isoleucine | chloroplast | 2.6.1.42 | ATBCAT-5 | -
N2-Acetyl-L-ornithine:2-oxoglutarate aminotransferase | alpha-Ketoglutarate, 2-Oxoglutarate + H+, proton + N-Acetylornithine + 8.75036 prot_Q9M8M7 -> Glutamate + N-Acetyl-L-glutamate 5-semialdehyde | chloroplast | 2.6.1.11 | WIN1 | -
N2-Acetyl-L-ornithine:L-glutamate N-acetyltransferase | Glutamate + H+, proton + N-Acetylornithine + 0.273367 prot_Q9ZUR7 -> L-Ornithine + N-Acetyl-L-glutamate | chloroplast | 2.3.1.35 | AT2G37500 | -
ATP:N-acetyl-L-glutamate 5-phosphotransferase | Adenosine 5-triphosphate + H+, proton + N-Acetyl-L-glutamate + 0.0542148 prot_Q9SCL7 -> Adenosine 5-diphosphate + N-Acetyl-L-glutamate 5-phosphate | chloroplast | 2.7.2.8 | NAGK | -
ATP:N-acetyl-L-glutamate 5-phosphotransferase (reversible) | Adenosine 5-diphosphate + N-Acetyl-L-glutamate 5-phosphate + 0.0542148 prot_Q9SCL7 -> Adenosine 5-triphosphate + H+, proton + N-Acetyl-L-glutamate | chloroplast | 2.7.2.8 | NAGK | -
ATP:L-aspartate 4-phosphotransferase | Adenosine 5-triphosphate + Aspartate + 82.9196 prot_Q9SA18 -> Adenosine 5-diphosphate + Aspartyl-4-phosphate | chloroplast | 2.7.2.4 | AK-HSDH I | -
L-Aspartate-4-semialdehyde:NADP+ oxidoreductase (phosphorylating) (reversible) | NADPH + H+, proton + Aspartyl-4-phosphate + 0.0306794 prot_standard -> NADP+ + Orthophosphate + Aspartate 4-semialdehyde | chloroplast | 1.2.1.11 | - | -
L-Aspartate-4-semialdehyde:NADP+ oxidoreductase (phosphorylating) | NADP+ + Orthophosphate + Aspartate 4-semialdehyde + 0.306794 prot_standard -> NADPH + H+, proton + Aspartyl-4-phosphate | chloroplast | 1.2.1.11 | - | -
(2R,3S)-3-methylmalate:NAD+ oxidoreductase | NADH + 2 H+, proton + 2-Oxobutanoate + CO2, carbon dioxide + 1.34583 prot_Q9SA14 -> D-erythro-3-Methylmalate + NAD+ | chloroplast | 1.1.1.85 | IMD3 | -
(2R,3S)-3-methylmalate:NAD+ oxidoreductase (reversible) | D-erythro-3-Methylmalate + NAD+ + 1.34583 prot_Q9SA14 -> NADH + 2 H+, proton + 2-Oxobutanoate + CO2, carbon dioxide | chloroplast | 1.1.1.85 | IMD3 | -
(2R,3S)-3-methylmalate:NAD+ oxidoreductase | NADH + 2 H+, proton + 2-Oxobutanoate + CO2, carbon dioxide + 1.33122 prot_P93832 -> D-erythro-3-Methylmalate + NAD+ | chloroplast | 1.1.1.85 | IMD2 | -
(2R,3S)-3-methylmalate:NAD+ oxidoreductase (reversible) | D-erythro-3-Methylmalate + NAD+ + 1.33122 prot_P93832 -> NADH + 2 H+, proton + 2-Oxobutanoate + CO2, carbon dioxide | chloroplast | 1.1.1.85 | IMD2 | -
(2R,3S)-3-methylmalate:NAD+ oxidoreductase | NADH + 2 H+, proton + 2-Oxobutanoate + CO2, carbon dioxide + 1.35549 prot_Q9FMT1 -> D-erythro-3-Methylmalate + NAD+ | chloroplast | 1.1.1.85 | IMD1 | -
(2R,3S)-3-methylmalate:NAD+ oxidoreductase (reversible) | D-erythro-3-Methylmalate + NAD+ + 1.35549 prot_Q9FMT1 -> NADH + 2 H+, proton + 2-Oxobutanoate + CO2, carbon dioxide | chloroplast | 1.1.1.85 | IMD1 | -
Isocitrate:NADP+ oxidoreductase | NADP+ + 2 H+, proton + Isocitrate + 0.059037 prot_Q8LPJ5 -> NADPH + Oxalosuccinate | chloroplast | 1.1.1.42 | AT5G14590 | -
Isocitrate:NADP+ oxidoreductase (reversible) | NADPH + Oxalosuccinate + 0.059037 prot_Q8LPJ5 -> NADP+ + 2 H+, proton + Isocitrate | chloroplast | 1.1.1.42 | AT5G14590 | -
2-oxoadipate dehydrogenase complex | 3 H+, proton + 2-Oxoadipate + CoA + NAD+ + 48.6984 prot_P49294 -> NADH + Glutaryl-CoA + CO2, carbon dioxide | chloroplast | 1.2.1.- | HEMA2 | -
(S)-3-methyl-2-oxopentanoate:NAD+ 2-oxidoreductase (CoA-methylbutanoylating) (reversible) | NADH + (S)-2-Methylbutanoyl-CoA + CO2, carbon dioxide + 4.21192 prot_O03042 -> 3 H+, proton + (S)-3-Methyl-2-oxopentanoic acid + CoA + NAD+ | chloroplast | 1.2.1.25 | rbcL | -
2-oxoadipate dehydrogenase complex | 3 H+, proton + 2-Oxoadipate + CoA + NAD+ + 0.975604 prot_B9TSP7 -> NADH + Glutaryl-CoA + CO2, carbon dioxide | chloroplast | 1.2.1.- | FAR6 | -
2-oxoadipate dehydrogenase complex | 3 H+, proton + 2-Oxoadipate + CoA + NAD+ + 52.945 prot_Q8W033 -> NADH + Glutaryl-CoA + CO2, carbon dioxide | chloroplast | 1.2.1.- | ALDH3I1 | -
2-oxoadipate dehydrogenase complex | 3 H+, proton + 2-Oxoadipate + CoA + NAD+ + 57.6086 prot_Q9LPW0 -> NADH + Glutaryl-CoA + CO2, carbon dioxide | chloroplast | 1.2.1.- | GAPA-2 | -
2-oxoadipate dehydrogenase complex | 3 H+, proton + 2-Oxoadipate + CoA + NAD+ + 0.0590318 prot_Q5E924 -> NADH + Glutaryl-CoA + CO2, carbon dioxide | chloroplast | 1.2.1.- | GAPCP-2 | -
2-oxoadipate dehydrogenase complex | 3 H+, proton + 2-Oxoadipate + CoA + NAD+ + 0.556111 prot_P25857 -> NADH + Glutaryl-CoA + CO2, carbon dioxide | chloroplast | 1.2.1.- | GAPB | -
2-oxoadipate dehydrogenase complex | 3 H+, proton + 2-Oxoadipate + CoA + NAD+ + 5.0654 prot_P42804 -> NADH + Glutaryl-CoA + CO2, carbon dioxide | chloroplast | 1.2.1.- | HEMA1 | -
2-oxoadipate dehydrogenase complex | 3 H+, proton + 2-Oxoadipate + CoA + NAD+ + 7.51865 prot_Q9S795 -> NADH + Glutaryl-CoA + CO2, carbon dioxide | chloroplast | 1.2.1.- | ALDH10A8 | -
2-oxoadipate dehydrogenase complex | 3 H+, proton + 2-Oxoadipate + CoA + NAD+ + 0.0981246 prot_Q9SAJ6 -> NADH + Glutaryl-CoA + CO2, carbon dioxide | chloroplast | 1.2.1.- | GAPCP-1 | -
2-oxoadipate dehydrogenase complex | 3 H+, proton + 2-Oxoadipate + CoA + NAD+ + 1.75061 prot_Q08891 -> NADH + Glutaryl-CoA + CO2, carbon dioxide | chloroplast | 1.2.1.- | MS2 | -
2-oxoadipate dehydrogenase complex | 3 H+, proton + 2-Oxoadipate + CoA + NAD+ + 2.70284 prot_P25856 -> NADH + Glutaryl-CoA + CO2, carbon dioxide | chloroplast | 1.2.1.- | GAPA | -
(S)-3-methyl-2-oxopentanoate:NAD+ 2-oxidoreductase (CoA-methylbutanoylating) | 3 H+, proton + (S)-3-Methyl-2-oxopentanoic acid + CoA + NAD+ + 3.65704 prot_O03042 -> NADH + (S)-2-Methylbutanoyl-CoA + CO2, carbon dioxide | chloroplast | 1.2.1.25 | rbcL | -
N-acetyl-L-glutamate-5-semialdehyde:NADP+ 5-oxidoreductase (phosphrylating) | NADP+ + Orthophosphate + H+, proton + N-Acetyl-L-glutamate 5-semialdehyde + 8.29977 prot_Q93Z70 -> NADPH + N-Acetyl-L-glutamate 5-phosphate | chloroplast | 1.2.1.38 | AT2G19940 | -
N-acetyl-L-glutamate-5-semialdehyde:NADP+ 5-oxidoreductase (phosphrylating) (reversible) | NADPH + N-Acetyl-L-glutamate 5-phosphate + 8.29977 prot_Q93Z70 -> NADP+ + Orthophosphate + H+, proton + N-Acetyl-L-glutamate 5-semialdehyde | chloroplast | 1.2.1.38 | AT2G19940 | -
2-Isopropylmalate hydro-lyase | 2 H+, proton + alpha-Isopropylmalate + 0.00019186 prot_Q94AR8 + 9.34296e-05 prot_Q9ZW85 -> H2O, water + 2-Isopropylmaleate | chloroplast | 4.2.1.33 | AT2G43090 and IIL1 | -
N2-acetyl-L-ornithine amidohydrolase | H2O, water + N-Acetylornithine + 0.306794 prot_standard -> Acetate + L-Ornithine + H+, proton | chloroplast | 3.5.1.14, 3.5.1.16 | - | -
3-Isopropylmalate hydro-lyase | 2 H+, proton + (2R,3S)-3-Isopropylmalate + 0.00019186 prot_Q94AR8 + 9.34296e-05 prot_Q9ZW85 -> H2O, water + 2-Isopropylmaleate | chloroplast | 4.2.1.33 | AT2G43090 and IIL1 | -
acetyl-CoA:3-methyl-2-oxobutanoate C-acetyltransferase (thioester-hydrolysing, carboxymethyl-forming); | H2O, water + [FA0705] CoA 2:0 [Acetyl coenzyme A] + 3-Methyl-2-oxobutanoate + 0.0423926 prot_Q9LPR4 -> H+, proton + alpha-Isopropylmalate + CoA | chloroplast | 2.3.3.13 | MAML-4 | -
(2R,3S)-3-isopropylmalate:NAD+ oxidoreductase | H+, proton + (2R,3S)-3-Isopropylmalate + NAD+ + 1.34583 prot_Q9SA14 -> NADH + (2S)-2-Isopropyl-3-oxosuccinate | chloroplast | 1.1.1.85 | IMD3 | -
2-Oxo-4-methyl-3-carboxypentanoate decarboxylation | (2S)-2-Isopropyl-3-oxosuccinate + 1.34583 prot_Q9SA14 -> H+, proton + 4-Methyl-2-oxopentanoate + CO2, carbon dioxide | chloroplast | 1.1.1.85 | IMD3 | -
(2R,3S)-3-isopropylmalate:NAD+ oxidoreductase | H+, proton + (2R,3S)-3-Isopropylmalate + NAD+ + 1.33122 prot_P93832 -> NADH + (2S)-2-Isopropyl-3-oxosuccinate | chloroplast | 1.1.1.85 | IMD2 | -
2-Oxo-4-methyl-3-carboxypentanoate decarboxylation | (2S)-2-Isopropyl-3-oxosuccinate + 1.33122 prot_P93832 -> H+, proton + 4-Methyl-2-oxopentanoate + CO2, carbon dioxide | chloroplast | 1.1.1.85 | IMD2 | -
(2R,3S)-3-isopropylmalate:NAD+ oxidoreductase | H+, proton + (2R,3S)-3-Isopropylmalate + NAD+ + 1.35549 prot_Q9FMT1 -> NADH + (2S)-2-Isopropyl-3-oxosuccinate | chloroplast | 1.1.1.85 | IMD1 | -
2-Oxo-4-methyl-3-carboxypentanoate decarboxylation | (2S)-2-Isopropyl-3-oxosuccinate + 1.35549 prot_Q9FMT1 -> H+, proton + 4-Methyl-2-oxopentanoate + CO2, carbon dioxide | chloroplast | 1.1.1.85 | IMD1 | -
(R)-2,3-Dihydroxy-3-methylbutanoate:NADP+ oxidoreductase (isomerizing) (reversible) | NADPH + H+, proton + 3-Hydroxy-3-methyl-2-oxobutanoic acid + 3.93901 prot_Q05758 -> NADP+ + (R)-2,3-dihydroxy-3-methylbutanoate | chloroplast | 1.1.1.86 | AT3G58610 | -
(R)-2,3-Dihydroxy-3-methylbutanoate:NADP+ oxidoreductase (isomerizing) | NADP+ + (R)-2,3-dihydroxy-3-methylbutanoate + 3.93901 prot_Q05758 -> NADPH + H+, proton + 3-Hydroxy-3-methyl-2-oxobutanoic acid | chloroplast | 1.1.1.86 | AT3G58610 | -
(R)-2,3-Dihydroxy-3-methylpentanoate:NADP+ oxidoreductase (isomerizing) (reversible) | NADPH + H+, proton + (R)-3-Hydroxy-3-methyl-2-oxopentanoate + 3.93901 prot_Q05758 -> NADP+ + (R)-2,3-Dihydroxy-3-methylpentanoate | chloroplast | 1.1.1.86 | AT3G58610 | -
(R)-2,3-Dihydroxy-3-methylpentanoate:NADP+ oxidoreductase (isomerizing) | NADP+ + (R)-2,3-Dihydroxy-3-methylpentanoate + 3.93901 prot_Q05758 -> NADPH + H+, proton + (R)-3-Hydroxy-3-methyl-2-oxopentanoate | chloroplast | 1.1.1.86 | AT3G58610 | -
pyruvate:2-oxobutanoate acetaldehydetransferase (decarboxylating) | Pyruvate + 2 H+, proton + 2-Oxobutanoate + 1.25233 prot_P17597 -> (S)-2-Aceto-2-hydroxybutanoate + CO2, carbon dioxide | chloroplast | 2.2.1.6 | CSR1 | -
(S)-2-Aceto-2-hydroxybutanoate:NADP+ oxidoreductase (isomerizing) | (S)-2-Aceto-2-hydroxybutanoate + 3.93901 prot_Q05758 -> (R)-3-Hydroxy-3-methyl-2-oxopentanoate | chloroplast | 1.1.1.86 | AT3G58610 | -
(S)-2-Aceto-2-hydroxybutanoate:NADP+ oxidoreductase (isomerizing) (reversible) | (R)-3-Hydroxy-3-methyl-2-oxopentanoate + 3.93901 prot_Q05758 -> (S)-2-Aceto-2-hydroxybutanoate | chloroplast | 1.1.1.86 | AT3G58610 | -
(R)-2,3-Dihydroxy-3-methylpentanoate hydro-lyase | (R)-2,3-Dihydroxy-3-methylpentanoate + 0.721267 prot_Q9LIR4 -> H2O, water + (S)-3-Methyl-2-oxopentanoic acid | chloroplast | 4.2.1.9 | AT3G23940 | -
acetyl-CoA:3-methyl-2-oxobutanoate C-acetyltransferase (thioester-hydrolysing, carboxymethyl-forming); | H2O, water + [FA0705] CoA 2:0 [Acetyl coenzyme A] + 3-Methyl-2-oxobutanoate + 0.0420593 prot_Q9C550 -> H+, proton + alpha-Isopropylmalate + CoA | chloroplast | 2.3.3.13 | IMS1 | -
(2R,3S)-3-isopropylmalate hydro-lyase (2-isopropylmaleate-forming) (reversible) | alpha-Isopropylmalate + 0.00019186 prot_Q94AR8 + 9.34296e-05 prot_Q9ZW85 -> (2R,3S)-3-Isopropylmalate | chloroplast | 4.2.1.33 | AT2G43090 and IIL1 | -
(2R,3S)-3-isopropylmalate:NAD+ oxidoreductase | (2R,3S)-3-Isopropylmalate + NAD+ + 1.34583 prot_Q9SA14 -> NADH + 4-Methyl-2-oxopentanoate + CO2, carbon dioxide | chloroplast | 1.1.1.85 | IMD3 | -
4-methyl-2-oxopentanoate:NAD+ oxidoreductase (CoA-mehtylpropanoylating) | 4-Methyl-2-oxopentanoate + CoA + NAD+ + 0.306794 prot_standard -> NADH + 3-Methylbutanoyl-CoA + CO2, carbon dioxide | chloroplast | 1.2.1.25 | - | -
(2R,3S)-3-isopropylmalate:NAD+ oxidoreductase | (2R,3S)-3-Isopropylmalate + NAD+ + 1.33122 prot_P93832 -> NADH + 4-Methyl-2-oxopentanoate + CO2, carbon dioxide | chloroplast | 1.1.1.85 | IMD2 | -
(2R,3S)-3-isopropylmalate:NAD+ oxidoreductase | (2R,3S)-3-Isopropylmalate + NAD+ + 1.35549 prot_Q9FMT1 -> NADH + 4-Methyl-2-oxopentanoate + CO2, carbon dioxide | chloroplast | 1.1.1.85 | IMD1 | -
(2R,3S)-3-isopropylmalate hydro-lyase (2-isopropylmaleate-forming) | (2R,3S)-3-Isopropylmalate + 0.00019186 prot_Q94AR8 + 9.34296e-05 prot_Q9ZW85 -> alpha-Isopropylmalate | chloroplast | 4.2.1.33 | AT2G43090 and IIL1 | -
acetyl-CoA:3-methyl-2-oxobutanoate C-acetyltransferase (thioester-hydrolysing, carboxymethyl-forming); | H2O, water + [FA0705] CoA 2:0 [Acetyl coenzyme A] + 3-Methyl-2-oxobutanoate + 0.0340278 prot_Q9FG67 -> H+, proton + alpha-Isopropylmalate + CoA | chloroplast | 2.3.3.13 | MAM1 | -
acetyl-CoA:3-methyl-2-oxobutanoate C-acetyltransferase (thioester-hydrolysing, carboxymethyl-forming); | H2O, water + [FA0705] CoA 2:0 [Acetyl coenzyme A] + 3-Methyl-2-oxobutanoate + 0.0340926 prot_Q9FN52 -> H+, proton + alpha-Isopropylmalate + CoA | chloroplast | 2.3.3.13 | IMS2 | -
citrate hydro-lyase (cis-aconitate-forming) (reversible) | H2O, water + cis-Aconitate + 5.77997 prot_Q9SIB9 -> Citrate | chloroplast | 4.2.1.3 | ACO3 | -
citrate hydroxymutase | Citrate + 5.67091 prot_Q9SIB9 -> Isocitrate | chloroplast | 4.2.1.3 | ACO3 | -
citrate hydroxymutase (reversible) | Isocitrate + 27.3235 prot_Q9SIB9 -> Citrate | chloroplast | 4.2.1.3 | ACO3 | -
citrate hydroxymutase | Citrate + 5.68559 prot_Q94A28 -> Isocitrate | chloroplast | 4.2.1.3 | ACO2 | -
citrate hydroxymutase (reversible) | Isocitrate + 27.3942 prot_Q94A28 -> Citrate | chloroplast | 4.2.1.3 | ACO2 | -
citrate hydroxymutase | Citrate + 0.514423 prot_Q42560 -> Isocitrate | chloroplast | 4.2.1.3 | ACO1 | -
citrate hydroxymutase (reversible) | Isocitrate + 24.7859 prot_Q42560 -> Citrate | chloroplast | 4.2.1.3 | ACO1 | -
citrate hydro-lyase (cis-aconitate-forming) | Citrate + 5.67091 prot_Q9SIB9 -> H2O, water + cis-Aconitate | chloroplast | 4.2.1.3 | ACO3 | -
citrate hydro-lyase (cis-aconitate-forming) (reversible) | H2O, water + cis-Aconitate + 5.79493 prot_Q94A28 -> Citrate | chloroplast | 4.2.1.3 | ACO2 | -
citrate hydro-lyase (cis-aconitate-forming) | Citrate + 5.68559 prot_Q94A28 -> H2O, water + cis-Aconitate | chloroplast | 4.2.1.3 | ACO2 | -
citrate hydro-lyase (cis-aconitate-forming) (reversible) | H2O, water + cis-Aconitate + 5.24316 prot_Q42560 -> Citrate | chloroplast | 4.2.1.3 | ACO1 | -
citrate hydro-lyase (cis-aconitate-forming) | Citrate + 5.14423 prot_Q42560 -> H2O, water + cis-Aconitate | chloroplast | 4.2.1.3 | ACO1 | -
isocitrate hydro-lyase (cis-aconitate-forming) (reversible) | H2O, water + cis-Aconitate + 5.77997 prot_Q9SIB9 -> Isocitrate | chloroplast | 4.2.1.3 | ACO3 | -
isocitrate hydro-lyase (cis-aconitate-forming) | Isocitrate + 27.3235 prot_Q9SIB9 -> H2O, water + cis-Aconitate | chloroplast | 4.2.1.3 | ACO3 | -
isocitrate hydro-lyase (cis-aconitate-forming) (reversible) | H2O, water + cis-Aconitate + 5.79493 prot_Q94A28 -> Isocitrate | chloroplast | 4.2.1.3 | ACO2 | -
isocitrate hydro-lyase (cis-aconitate-forming) | Isocitrate + 27.3942 prot_Q94A28 -> H2O, water + cis-Aconitate | chloroplast | 4.2.1.3 | ACO2 | -
isocitrate hydro-lyase (cis-aconitate-forming) (reversible) | H2O, water + cis-Aconitate + 5.24316 prot_Q42560 -> Isocitrate | chloroplast | 4.2.1.3 | ACO1 | -
isocitrate hydro-lyase (cis-aconitate-forming) | Isocitrate + 24.7859 prot_Q42560 -> H2O, water + cis-Aconitate | chloroplast | 4.2.1.3 | ACO1 | -
2-methylmaleate hydratase; | H2O, water + 2-Methylmaleate + 0.00507698 prot_Q94AR8 -> D-erythro-3-Methylmalate | chloroplast | 4.2.1.35 | IIL1 | -
2-Isopropylmalate hydro-lyase (reversible) | H2O, water + 2-Isopropylmaleate + 0.00019186 prot_Q94AR8 + 9.34296e-05 prot_Q9ZW85 -> 2 H+, proton + alpha-Isopropylmalate | chloroplast | 4.2.1.33 | AT2G43090 and IIL1 | -
3-Isopropylmalate hydro-lyase (reversible) | H2O, water + 2-Isopropylmaleate + 0.00019186 prot_Q94AR8 + 9.34296e-05 prot_Q9ZW85 -> 2 H+, proton + (2R,3S)-3-Isopropylmalate | chloroplast | 4.2.1.33 | AT2G43090 and IIL1 | -
(R)-2,3-Dihydroxy-3-methylbutanoate hydro-lyase (reversible) | H2O, water + 3-Methyl-2-oxobutanoate + 0.721267 prot_Q9LIR4 -> (R)-2,3-dihydroxy-3-methylbutanoate | chloroplast | 4.2.1.9 | AT3G23940 | -
(R)-2,3-Dihydroxy-3-methylbutanoate hydro-lyase | (R)-2,3-dihydroxy-3-methylbutanoate + 0.721267 prot_Q9LIR4 -> H2O, water + 3-Methyl-2-oxobutanoate | chloroplast | 4.2.1.9 | AT3G23940 | -
3-methyl-2-oxobutanoate:NAD+ oxidoreductase (CoA-mehtylpropanoylating) | CoA + 3-Methyl-2-oxobutanoate + NAD+ + 3.61604 prot_Q84JL2 -> NADH + 2-Methylpropanoyl-CoA + CO2, carbon dioxide | chloroplast | 1.2.1.25 | AT5G09300 | -
N2-Acetyl-L-ornithine:2-oxoglutarate aminotransferase (reversible) | Glutamate + N-Acetyl-L-glutamate 5-semialdehyde + 8.75036 prot_Q9M8M7 -> alpha-Ketoglutarate, 2-Oxoglutarate + H+, proton + N-Acetylornithine | chloroplast | 2.6.1.11 | WIN1 | -
2-oxoglutarate:NAD+ 2-oxidoreductase (CoA-succinylating); | alpha-Ketoglutarate, 2-Oxoglutarate + CoA + NAD+ + 11.6922 prot_A8MS68 -> NADH + H+, proton + Succinyl-CoA + CO2, carbon dioxide | chloroplast | 1.2.1.105 | LPD1 | -
2-oxoglutarate:NAD+ 2-oxidoreductase (CoA-succinylating); | alpha-Ketoglutarate, 2-Oxoglutarate + CoA + NAD+ + 11.8632 prot_F4JLP5 -> NADH + H+, proton + Succinyl-CoA + CO2, carbon dioxide | chloroplast | 1.2.1.105 | AT4G16155 | -
ATP:L-aspartate 4-phosphotransferase | Adenosine 5-triphosphate + Aspartate + 51.0644 prot_Q9S702 -> Adenosine 5-diphosphate + Aspartyl-4-phosphate | chloroplast | 2.7.2.4 | AK3 | -
ATP:L-aspartate 4-phosphotransferase | Adenosine 5-triphosphate + Aspartate + 83.6253 prot_O81852 -> Adenosine 5-diphosphate + Aspartyl-4-phosphate | chloroplast | 2.7.2.4 | AK-HSDH II | -
ATP:L-aspartate 4-phosphotransferase | Adenosine 5-triphosphate + Aspartate + 51.967 prot_Q9LYU8 -> Adenosine 5-diphosphate + Aspartyl-4-phosphate | chloroplast | 2.7.2.4 | AK-LYS1 | -
ATP:L-aspartate 4-phosphotransferase | Adenosine 5-triphosphate + Aspartate + 0.497206 prot_O23653 -> Adenosine 5-diphosphate + Aspartyl-4-phosphate | chloroplast | 2.7.2.4 | CARAB-AK-LYS | -
L-methionine:2-oxo-acid aminotransferase | L-Methionine + 2-Oxo acid + 11.5237 prot_Q9M401 -> L-Amino acid + 4-Methylthio-2-oxobutanoic acid | chloroplast | 2.6.1.88 | BCAT3 | -
tetrahomomethionine:2-oxo-acid aminotransferase | L-Amino acid + 2-Oxo-8-methylthiooctanoic acid + 0.998332 prot_Q9M439 -> 2-Oxo acid + Tetrahomomethionine | chloroplast | 2.6.1.- | BCAT-2 | -
tetrahomomethionine:2-oxo-acid aminotransferase | L-Amino acid + 2-Oxo-8-methylthiooctanoic acid + 34.8091 prot_Q8L493 -> 2-Oxo acid + Tetrahomomethionine | chloroplast | 2.6.1.- | ADCL | -
tetrahomomethionine:2-oxo-acid aminotransferase | L-Amino acid + 2-Oxo-8-methylthiooctanoic acid + 26.0274 prot_Q9FLH0 -> 2-Oxo acid + Tetrahomomethionine | chloroplast | 2.6.1.- | LINC4 | -
tetrahomomethionine:2-oxo-acid aminotransferase | L-Amino acid + 2-Oxo-8-methylthiooctanoic acid + 1.38767 prot_Q9SHP0 -> 2-Oxo acid + Tetrahomomethionine | chloroplast | 2.6.1.- | AT2G17630 | -
tetrahomomethionine:2-oxo-acid aminotransferase | L-Amino acid + 2-Oxo-8-methylthiooctanoic acid + 0.242363 prot_Q9SIE1 -> 2-Oxo acid + Tetrahomomethionine | chloroplast | 2.6.1.- | AAT | -
tetrahomomethionine:2-oxo-acid aminotransferase | L-Amino acid + 2-Oxo-8-methylthiooctanoic acid + 139.594 prot_Q8LPN3 -> 2-Oxo acid + Tetrahomomethionine | chloroplast | 2.6.1.- | emb1997 | -
tetrahomomethionine:2-oxo-acid aminotransferase | L-Amino acid + 2-Oxo-8-methylthiooctanoic acid + 15.4282 prot_Q9M401 -> 2-Oxo acid + Tetrahomomethionine | chloroplast | 2.6.1.- | BCAT3 | -
tetrahomomethionine:2-oxo-acid aminotransferase | L-Amino acid + 2-Oxo-8-methylthiooctanoic acid + 0.0215777 prot_P46248 -> 2-Oxo acid + Tetrahomomethionine | chloroplast | 2.6.1.- | ASP5 | -
tetrahomomethionine:2-oxo-acid aminotransferase | L-Amino acid + 2-Oxo-8-methylthiooctanoic acid + 1.98119 prot_Q96255 -> 2-Oxo acid + Tetrahomomethionine | chloroplast | 2.6.1.- | PSAT | -
tetrahomomethionine:2-oxo-acid aminotransferase | L-Amino acid + 2-Oxo-8-methylthiooctanoic acid + 2.47171 prot_P46644 -> 2-Oxo acid + Tetrahomomethionine | chloroplast | 2.6.1.- | ASP3 | -
tetrahomomethionine:2-oxo-acid aminotransferase | L-Amino acid + 2-Oxo-8-methylthiooctanoic acid + 0.870042 prot_P46645 -> 2-Oxo acid + Tetrahomomethionine | chloroplast | 2.6.1.- | ASP2 | -